Pathway: Two-component system - Listeria monocytogenes J1816 (serotype 4b)
KEGG pathway lmoj02020
Organism: Listeria monocytogenes J1816 (serotype 4b) (Prokaryotes > Bacteria > Bacilli > Listeria)
Genes are placed on KEGG's reference pathway by orthology. The organism may not use every step.
Class: Environmental Information Processing > Signal transduction

Interactions and regulation (reference wiring, genes placed by orthology):
Orthophosphate is linked to LM220_21160 [phoR] (relation type not given).
LM220_21160 [phoR] activates LM220_09630 [phoB1] by phosphorylation.
Potassium cation activates LM220_02912 [kdpD].
LM220_02912 [kdpD] activates LM220_02902 [kdpE] by phosphorylation.
LM220_02902 [kdpE] induces expression of LM220_21350 [kdpA], LM220_02927 [kdpB] and LM220_21345 [kdpC].
Bacitracin/Ramoplanin A2/Vancomycin is linked to LM220_00395 [liaS] (relation type not given).
LM220_00395 [liaS] activates LM220_00400 [liaR] by phosphorylation.
LM220_00400 [liaR] induces expression of LM220_00395 [liaS] and LM220_00400 [liaR].
Oxygen is linked to LM220_14943 [resE] (relation type not given).
LM220_14943 [resE] activates LM220_14948 [resD] by phosphorylation.
LM220_14948 [resD] induces expression of LM220_00970 [COX15].
LM220_01772 [vicK] activates LM220_01767 [vicR] by phosphorylation.
LM220_02231 [braS] activates LM220_02251 [braR] by phosphorylation.
LM220_02251 [braR] induces expression of LM220_02261 [bceA]/LM220_14571 [bceA] and LM220_14576 [bceB].
LM220_04777 [cheA] activates LM220_04772 [cheY] and LM220_04762 [cheV] by phosphorylation.
LM220_00500 [arlS] activates LM220_00495 [arlR] by phosphorylation.
LM220_16507 [agrC] activates LM220_16512 [agrA] by phosphorylation.
LM220_15600 [yesM] activates LM220_20340 [yesN] by phosphorylation.

Genes:
LM220_21160: ATPase [K07636; EC 2.7.13.3]
LM220_09630: chemotaxis protein CheY [K07658]
LM220_09610: phosphate ABC transporter substrate-binding protein [K02040]
LM220_17760: serine protease [K04771; EC 3.4.21.107]
LM220_04767: flagellin [K02406]
LM220_04742: flagellar motor protein MotA [K02556]
LM220_02912: histidine kinase [K07646; EC 2.7.13.3]
LM220_02902: XRE family transcriptional regulator [K07667]
LM220_21350: ATPase [K01546]
LM220_02927: potassium-transporting ATPase subunit B [K01547; EC 7.2.2.6]
LM220_21345: ATPase [K01548]
LM220_14943: histidine kinase [K07651; EC 2.7.13.3]
LM220_14948: transcriptional regulator [K07775]
LM220_00970: heme A synthase [K02259; EC 1.17.99.9]
LM220_01772: histidine kinase [K07652; EC 2.7.13.3]
LM220_01767: PhoP family transcriptional regulator [K07668]
LM220_21590: chromosomal replication initiation protein [K02313]
LM220_02261: bacitracin ABC transporter ATP-binding protein [K11631]
LM220_14571: bacitracin ABC transporter ATP-binding protein [K11631]
LM220_14576: ABC transporter permease [K11632]
LM220_02231: histidine kinase [K19081; EC 2.7.13.3]
LM220_02251: transcriptional regulator [K19082]
LM220_18650: alanine-phosphoribitol ligase [K03367; EC 6.1.1.13]
LM220_00100: alanine transporter [K03739]
LM220_18645: cytochrome C552 [K14188; EC 6.1.1.13]
LM220_18640: D-alanyl-lipoteichoic acid biosynthesis protein DltD [K03740]
LM220_19950: lysyl-tRNA synthetase [K14205; EC 2.3.2.3]
LM220_09305: D-alanyl-D-alanine carboxypeptidase [K07260; EC 3.4.17.14]
LM220_00500: ATPase [K18940; EC 2.7.13.3]
LM220_00495: PhoB family transcriptional regulator [K18941]
LM220_20215: malate dehydrogenase [K00027; EC 1.1.1.38]
LM220_16497: regulator [K07813]
LM220_16507: ATPase [K07706; EC 2.7.13.3]
LM220_16512: histidine kinase [K07707]
LM220_10355: MFS transporter [K08177]
LM220_09715: chemotaxis protein CheY [K07692]
LM220_00395: histidine kinase [K11617; EC 2.7.13.3]
LM220_00400: LuxR family transcriptional regulator [K11618]
LM220_00390: hypothetical protein [K11622]
LM220_00855: glutamine synthetase [K01915; EC 6.3.1.2]
LM220_07892: acetyl-CoA acetyltransferase [K00626; EC 2.3.1.9]
LM220_14117: RNA polymerase subunit sigma-54 [K03092]
LM220_04732: chemotaxis protein CheR [K00575; EC 2.1.1.80]
LM220_04777: chemotaxis protein CheA [K03407; EC 2.7.13.3]
LM220_04772: chemotaxis protein CheY [K03413]
LM220_04762: chemotaxis protein CheV [K03415]
LM220_15600: histidine kinase [K07718; EC 2.7.13.3]
LM220_20340: chemotaxis protein CheY [K07720]
LM220_21395: cytochrome D ubiquinol oxidase subunit I [K00425; EC 7.1.1.7]
LM220_08640: cytochrome d ubiquinol oxidase subunit 2 [K00426; EC 7.1.1.7]
LM220_04166: protein tyrosine phosphatase [K25307; EC 3.1.3.48]
LM220_09830: UDP-N-acetylglucosamine 2-epimerase [K01791; EC 5.1.3.14]
